AGORA2 Enterococcus faecium LCT EF258: genome-scale metabolic model of Enterococcus faecium LCT EF258 (version 2.01)
AGORA2 reconstructs the metabolism of human-associated microbes: drafts from KBase/ModelSEED refined with the DEMETER pipeline (Heinken et al. 2023, PMID 36658342).

The model has 1378 reactions, 1335 metabolites and 1114 genes. Metabolites by compartment: cytosol 1180, extracellular space 155.

Subsystems (reactions, genes):
- Exchange/demand reaction: 167, 128
- Transport, extracellular: 161, 221
- Glycerophospholipid metabolism: 133, 53
- Fatty acid synthesis: 90, 5
- Cell wall biosynthesis: 67, 45
- Nucleotide interconversion: 64, 55
- Xenobiotics metabolism: 36, 35
- Glycolysis/gluconeogenesis: 31, 72
- Pentose phosphate pathway: 26, 43
- Pentose and glucuronate interconversions: 24, 35
- Pyruvate metabolism: 23, 36
- Fructose and mannose metabolism: 22, 43
- Pyrimidine synthesis: 22, 17
- Folate metabolism: 21, 24
- Ubiquinone and other terpenoid-quinone biosynthesis: 19, 1
- Starch and sucrose metabolism: 19, 26
- Methionine and cysteine metabolism: 18, 30
- Peptide metabolism: 18, 3
- Arginine and proline metabolism: 16, 21
- Flavonoid, isoflavonoid, and polyphenol metabolism: 16, 16
- Aminosugar metabolism: 15, 21
- Pyrimidine catabolism: 13, 18
- Purine catabolism: 13, 19
- Galactose metabolism: 13, 26
- NAD metabolism: 13, 16
- Plant polysaccharide degradation: 12, 20
- Reactions with no subsystem: 12, 15
- Purine synthesis: 11, 13
- Miscellaneous: 11, 17
- Phenylalanine metabolism: 11, 14
- CoA synthesis: 10, 11
- Glycine, serine, alanine, and threonine metabolism: 10, 15
- Lysine metabolism: 9, 11
- Vitamin B12 metabolism: 9, 3
- Valine, leucine, and isoleucine metabolism: 9, 6
- Terpenoid backbone biosynthesis: 9, 10
- Propanoate metabolism: 8, 14
- Glutathione metabolism: 8, 12
- Tyrosine metabolism: 7, 15
- Alanine and aspartate metabolism: 7, 8
- Glutamate metabolism: 7, 10
- Bile acid metabolism: 7, 7
- Squalene and cholesterol synthesis: 7, 16
- Thiamine metabolism: 7, 14
- Sulfur metabolism: 6, 13
- N-glycan degradation: 6, 11
- Cholesterol metabolism: 6, 6
- Citric acid cycle: 6, 8
- Sphingolipid metabolism: 5, 9
- Vitamin A metabolism: 5, 8
- Nucleotide sugar metabolism: 5, 12
- Vitamin B2 metabolism: 5, 9
- Glyoxylate and dicarboxylate metabolism: 5, 5
- O-glycan degradation: 5, 7
- Inositol phosphate metabolism: 5, 7
- Beta-alanine metabolism: 4, 11
- Tryptophan metabolism: 4, 3
- Nucleotide salvage pathway: 4, 8
- Drug metabolism: 4, 3
- Urea cycle: 4, 5
- Vitamin B6 metabolism: 4, 6
- Selenoamino acid metabolism: 4, 7
- Others: 4, 11
- Fatty acid oxidation: 3, 6
- Ascorbate and aldarate metabolism: 3, 4
- Biotin metabolism: 3, 5
- Histidine metabolism: 3, 3
- Lipopolysaccharide biosynthesis: 3, 5
- ROS detoxification: 3, 3
- Chlorocyclohexane and chlorobenzene degradation: 2, 2
- Benzoate degradation: 2, 3
- Butanoate metabolism: 2, 2
- Aminobenzoate degradation: 2, 3
- Atrazine degradation: 2, 4
- C5-branched dibasic acid metabolism: 2, 3
- Geraniol degradation: 2, 4
- Histone phosphorylation: 2, 5
- Limonene and pinene degradation: 2, 2
- Unassigned: 2, 5
- Phosphonate and phosphinate metabolism: 1, 1
- Toluene degradation: 1, 1
- Heme synthesis: 1, 1
- Heparan sulfate degradation: 1, 3
- tRNA Charging: 1, 1
- Glycosphingolipid metabolism: 1, 3
- Arachidonic acid metabolism: 1, 1
- Biosynthesis of siderophore group nonribosomal peptides: 1, 2
- Primary amine metabolism: 1, 1
- Cyanoamino acid metabolism: 1, 2
- Aminophosphonate metabolism: 1, 2
- Oxidative phosphorylation: 1, 2
- Porphyrin and chlorophyll metabolism: 1, 2
- Lipoate metabolism: 1, 1
- Carbon fixation in photosynthetic organisms: 1, 1
- Taurine and hypotaurine metabolism: 1, 1
- CoA catabolism: 1, 1
- Bile acid synthesis: 1, 4